# Cardiolipin Biosynthesis CL(13:0/21:0/i-22:0/23:0) (SMP0270333, PW272127)

Organism: Mus musculus
Category: Metabolite Pathway / Metabolic
Propagated by homology from PW197636

## Description
Cardiolipin (CL) is an important component of the inner mitochondrial membrane where it constitutes about 20% of the total lipid composition. It is essential for the optimal function of numerous enzymes that are involved in mitochondrial energy metabolism (Wikipedia). Cardiolipin biosynthesis occurs mainly in the mitochondria, but there also exists an alternative synthesis route for CDP-diacylglycerol that takes place in the endoplasmic reticulum. This second route may supplement this pathway. All membrane-localized enzymes are coloured dark green in the image. First, dihydroxyacetone phosphate (or glycerone phosphate) from glycolysis is used by the cytosolic enzyme glycerol-3-phosphate dehydrogenase [NAD(+)] to synthesize sn-glycerol 3-phosphate. Second, the mitochondrial outer membrane enzyme glycerol-3-phosphate acyltransferase esterifies an acyl-group to the sn-1 position of sn-glycerol 3-phosphate to form 1-acyl-sn-glycerol 3-phosphate (lysophosphatidic acid or LPA). Third, the enzyme 1-acyl-sn-glycerol-3-phosphate acyltransferase converts LPA into phosphatidic acid (PA or 1,2-diacyl-sn-glycerol 3-phosphate) by esterifying an acyl-group to the sn-2 position of the glycerol backbone. PA is then transferred to the inner mitochondrial membrane to continue cardiolipin synthesis. Fourth, magnesium-dependent phosphatidate cytidylyltransferase catalyzes the conversion of PA into CDP-diacylglycerol. Fifth, CDP-diacylglycerol--glycerol-3-phosphate 3-phosphatidyltransferase synthesizes phosphatidylglycerophosphate (PGP). Sixth, phosphatidylglycerophosphatase and protein-tyrosine phosphatase dephosphorylates PGP to form phosphatidylglycerol (PG). Last, cardiolipin synthase catalyzes the synthesis of cardiolipin by transferring a phosphatidyl group from a second CDP-diacylglycerol to PG. It requires a divalent metal cation cofactor.

## Proteins
Glycerol-3-phosphate dehydrogenase [NAD(+)], cytoplasmic (Gpd1, P13707); Glycerol-3-phosphate dehydrogenase [NAD(+)], cytoplasmic (Gpd1, Q5DTS5); 1-Acyl-sn-glycerol-3-phosphate acyltransferase epsilon (Agpat5, Q9D1E8); 1-acyl-sn-glycerol-3-phosphate acyltransferase epsilon (Agpat5, Q8CGN6); Phosphatidate cytidylyltransferase 2 (Cds2, Q99L43); Phosphatidate cytidylyltransferase 2 (Cds2, Q6NSU1); CDP-diacylglycerol--glycerol-3-phosphate 3-phosphatidyltransferase, mitochondrial (Pgs1, Q8BHF7); CDP-diacylglycerol--glycerol-3-phosphate 3-phosphatidyltransferase, mitochondrial (Pgs1, Q8R4R7); Phosphatidylglycerophosphatase and protein-tyrosine phosphatase 1 (Ptpmt1, Q66GT5); Phosphatidylglycerophosphatase and protein-tyrosine phosphatase 1 (Ptpmt1, Q9D622); Glycerol-3-phosphate acyltransferase

## Genes in the diagram
Gpam

## Metabolites
Coenzyme A; Cytidine monophosphate; Cytidine triphosphate; Dihydroxyacetone phosphate; Glycerol 3-phosphate; Heneicosanoyl-CoA; Hydrogen Ion; NAD; NADH; PG(16:0/16:0); Phosphate; Pyrophosphate; Tridecanoyl-CoA; Water

## Reactions among these elements
1. Dihydroxyacetone phosphate + NADH => Glycerol 3-phosphate + NAD; enzyme: Glycerol-3-phosphate dehydrogenase [NAD(+)], cytoplasmic (Gpd1)

## References
PMID 3027100, PMID 3755721, PMID 3015943, PMID 1721057, PMID 16682971, PMID 16141072